Pathway: Peptidoglycan biosynthesis - Xanthomonas campestris pv. campestris 8004
KEGG pathway xcb00550
Organism: Xanthomonas campestris pv. campestris 8004 (Prokaryotes > Bacteria > other Gammaproteobacteria > Xanthomonas)
Projected from a reference pathway through KEGG orthologs, so not all of it need apply to this organism.
Class: Metabolism > Glycan biosynthesis and metabolism

## Reactions
UDP-N-acetyl-alpha-D-glucosamine => UDP-N-acetyl-3-(1-carboxyvinyl)-D-glucosamine. Phosphoenolpyruvate + UDP-N-acetyl-alpha-D-glucosamine <=> UDP-N-acetyl-3-(1-carboxyvinyl)-D-glucosamine + Orthophosphate (R00660, EC 2.5.1.7). Catalysed by UDP-N-acetylglucosamine 1-carboxyvinyltransferase: XC_1318.
UDP-N-acetyl-3-(1-carboxyvinyl)-D-glucosamine => UDP-N-acetylmuramate. UDP-N-acetylmuramate + NAD+ <=> UDP-N-acetyl-3-(1-carboxyvinyl)-D-glucosamine + NADH + H+ (R03191, EC 1.3.1.98). Catalysed by UDP-N-acetylmuramate dehydrogenase: XC_2449.
UDP-N-acetylmuramate => UDP-N-acetylmuramoyl-L-alanine. ATP + UDP-N-acetylmuramate + L-Alanine <=> ADP + Orthophosphate + UDP-N-acetylmuramoyl-L-alanine (R03193, EC 6.3.2.8). Catalysed by UDP-N-acetylmuramate--alanine ligase: XC_3509.
UDP-N-acetylmuramoyl-L-alanyl-gamma-D-glutamyl-L-lysine + D-Alanyl-D-alanine => UDPMurNAc(oyl-L-Ala-D-gamma-Glu-L-Lys-D-Ala-D-Ala). ATP + UDP-N-acetylmuramoyl-L-alanyl-gamma-D-glutamyl-L-lysine + D-Alanyl-D-alanine <=> ADP + Orthophosphate + UDPMurNAc(oyl-L-Ala-D-gamma-Glu-L-Lys-D-Ala-D-Ala) (R04573, EC 6.3.2.10). Catalysed by UDP-N-acetylmuramoyl-tripeptide--D-alanyl-D-alanine ligase: XC_3513.
UDPMurNAc(oyl-L-Ala-D-gamma-Glu-L-Lys-D-Ala-D-Ala) + di-trans,poly-cis-Undecaprenyl phosphate => MurAc(oyl-L-Ala-D-gamma-Glu-L-Lys-D-Ala-D-Ala)-diphospho-undecaprenol. UDPMurNAc(oyl-L-Ala-D-gamma-Glu-L-Lys-D-Ala-D-Ala) + di-trans,poly-cis-Undecaprenyl phosphate <=> UMP + MurAc(oyl-L-Ala-D-gamma-Glu-L-Lys-D-Ala-D-Ala)-diphospho-undecaprenol (R05629, EC 2.7.8.13). Catalysed by phospho-N-acetylmuramoyl-pentapeptide-transferase: XC_3512.
MurAc(oyl-L-Ala-D-gamma-Glu-L-Lys-D-Ala-D-Ala)-diphospho-undecaprenol => Undecaprenyl-diphospho-N-acetylmuramoyl-(N-acetylglucosamine)-L-alanyl-gamma-D-glutamyl-L-lysyl-D-alanyl-D-alanine. MurAc(oyl-L-Ala-D-gamma-Glu-L-Lys-D-Ala-D-Ala)-diphospho-undecaprenol + UDP-N-acetyl-alpha-D-glucosamine <=> Undecaprenyl-diphospho-N-acetylmuramoyl-(N-acetylglucosamine)-L-alanyl-gamma-D-glutamyl-L-lysyl-D-alanyl-D-alanine + UDP (R05662, EC 2.4.1.227). Catalysed by UDP-N-acetylglucosamine--N-acetylmuramyl-(pentapeptide) pyrophosphoryl-undecaprenol N-acetylglucosamine transferase: XC_3510.
UDP-N-acetylmuramoyl-L-alanyl-D-glutamate => UDP-N-acetylmuramoyl-L-alanyl-gamma-D-glutamyl-meso-2,6-diaminopimelate. ATP + UDP-N-acetylmuramoyl-L-alanyl-D-glutamate + meso-2,6-Diaminoheptanedioate <=> ADP + Orthophosphate + UDP-N-acetylmuramoyl-L-alanyl-gamma-D-glutamyl-meso-2,6-diaminopimelate (R02788, EC 6.3.2.13). Catalysed by UDP-N-acetylmuramoyl-L-alanyl-D-glutamate--2,6-diaminopimelate ligase: XC_3514.
UDP-N-acetylmuramoyl-L-alanyl-gamma-D-glutamyl-meso-2,6-diaminopimelate + D-Alanyl-D-alanine => UDP-N-acetylmuramoyl-L-alanyl-D-glutamyl-6-carboxy-L-lysyl-D-alanyl-D-alanine. ATP + UDP-N-acetylmuramoyl-L-alanyl-gamma-D-glutamyl-meso-2,6-diaminopimelate + D-Alanyl-D-alanine <=> ADP + Orthophosphate + UDP-N-acetylmuramoyl-L-alanyl-D-glutamyl-6-carboxy-L-lysyl-D-alanyl-D-alanine (R04617, EC 6.3.2.10). Catalysed by UDP-N-acetylmuramoyl-tripeptide--D-alanyl-D-alanine ligase: XC_3513.
UDP-N-acetylmuramoyl-L-alanyl-D-glutamyl-6-carboxy-L-lysyl-D-alanyl-D-alanine + di-trans,poly-cis-Undecaprenyl phosphate => Undecaprenyl-diphospho-N-acetylmuramoyl-L-alanyl-D-glutamyl-meso-2,6-diaminopimeloyl-D-alanyl-D-alanine. UDP-N-acetylmuramoyl-L-alanyl-D-glutamyl-6-carboxy-L-lysyl-D-alanyl-D-alanine + di-trans,poly-cis-Undecaprenyl phosphate <=> UMP + Undecaprenyl-diphospho-N-acetylmuramoyl-L-alanyl-D-glutamyl-meso-2,6-diaminopimeloyl-D-alanyl-D-alanine (R05630, EC 2.7.8.13). Catalysed by phospho-N-acetylmuramoyl-pentapeptide-transferase: XC_3512.
Undecaprenyl-diphospho-N-acetylmuramoyl-L-alanyl-D-glutamyl-meso-2,6-diaminopimeloyl-D-alanyl-D-alanine => Undecaprenyl-diphospho-N-acetylmuramoyl-(N-acetylglucosamine)-L-alanyl-D-glutamyl-meso-2,6-diaminopimeloyl-D-alanyl-D-alanine. Undecaprenyl-diphospho-N-acetylmuramoyl-L-alanyl-D-glutamyl-meso-2,6-diaminopimeloyl-D-alanyl-D-alanine + UDP-N-acetyl-alpha-D-glucosamine <=> Undecaprenyl-diphospho-N-acetylmuramoyl-(N-acetylglucosamine)-L-alanyl-D-glutamyl-meso-2,6-diaminopimeloyl-D-alanyl-D-alanine + UDP (R05032, EC 2.4.1.227). Catalysed by UDP-N-acetylglucosamine--N-acetylmuramyl-(pentapeptide) pyrophosphoryl-undecaprenol N-acetylglucosamine transferase: XC_3510.
UDP-N-acetylmuramoyl-L-alanine => UDP-N-acetyl-alpha-D-muramoyl-L-alanyl-L-glutamate. ATP + UDP-N-acetylmuramoyl-L-alanine + L-Glutamate <=> ADP + Orthophosphate + UDP-N-acetyl-alpha-D-muramoyl-L-alanyl-L-glutamate (R12272, EC 6.3.2.53). Catalysed by UDP-N-acetylmuramoyl-L-alanine---L-glutamate ligase: XC_1375.
UDP-N-acetyl-alpha-D-muramoyl-L-alanyl-L-glutamate => UDP-N-acetylmuramoyl-L-alanyl-D-glutamate. ATP + UDP-N-acetyl-alpha-D-muramoyl-L-alanyl-L-glutamate + H2O <=> AMP + Diphosphate + UDP-N-acetylmuramoyl-L-alanyl-D-glutamate (R12271, EC 5.1.1.23). Catalysed by UDP-N-acetyl-alpha-D-muramoyl-L-alanyl-L-glutamate epimerase: XC_1374.
UDP-N-acetyl-3-(1-carboxyvinyl)-D-glucosamine => UDP-N-acetylmuramate. UDP-N-acetylmuramate + NADP+ <=> UDP-N-acetyl-3-(1-carboxyvinyl)-D-glucosamine + NADPH + H+ (R03192, EC 1.3.1.98). Catalysed by UDP-N-acetylmuramate dehydrogenase: XC_2449.
D-Alanine <=> D-Alanyl-D-alanine. ATP + 2 D-Alanine <=> ADP + Orthophosphate + D-Alanyl-D-alanine (R01150, EC 6.3.2.4). Catalysed by D-alanine-D-alanine ligase: XC_3508, XC_0232.
trans,trans-Farnesyl diphosphate => di-trans,poly-cis-Undecaprenyl diphosphate. trans,trans-Farnesyl diphosphate + 8 Isopentenyl diphosphate <=> di-trans,poly-cis-Undecaprenyl diphosphate + 8 Diphosphate (R06447, EC 2.5.1.31). Catalysed by undecaprenyl diphosphate synthase: XC_2869.
di-trans,poly-cis-Undecaprenyl diphosphate => di-trans,poly-cis-Undecaprenyl phosphate. di-trans,poly-cis-Undecaprenyl diphosphate + H2O <=> di-trans,poly-cis-Undecaprenyl phosphate + Orthophosphate (R05627, EC 3.6.1.27). Catalysed by undecaprenyl-diphosphatase: XC_0193; undecaprenyl-diphosphatase: XC_3277.

## Other genes on the map
XC_1244: monofunctional biosynthetic peptidoglycan transglycosylase [K03814; EC 2.4.99.28]
XC_0942: penicillin-binding protein 1A [K05366; EC 2.4.99.28, 3.4.16.4]
XC_1176: penicillin-binding protein 1B [K05365; EC 2.4.99.28, 3.4.16.4]
XC_3202: penicillin-binding protein 1C [K05367; EC 2.4.99.28]
XC_0694: penicillin-binding protein 2 [K05515; EC 3.4.16.4]
XC_3515: penicillin-binding protein 3 [K03587; EC 3.4.16.4]
XC_0708: penicillin-binding protein 6 [K07258; EC 3.4.16.4]
XC_3111: conserved hypothetical protein [K07260; EC 3.4.17.14]
